One subsystem of blankName (saracardoso/Metabolic_Models), a genome-scale metabolic model of Homo sapiens: 21 reactions and 24 genes.

reaction | equation | compartment | EC | gene rule | PMID
MAR03480 | AMP + phytanoyl-CoA + PPi ⇌ ATP + CoA + phytanic acid | cytosol | 6.2.1.24 | SLC27A2 | 11356164, 11356164
MAR03482 | AMP + phytanoyl-CoA + PPi ⇌ ATP + CoA + phytanic acid | peroxisome | 6.2.1.24 | SLC27A2 | 11356164, 11356164, 10198260
MAR03484 | AKG + O2 + phytanoyl-CoA → 2-hydroxyphytanoyl-CoA + CO2 + succinate | peroxisome | 1.14.11.18 | PHYH | 8954107, 8954107, 16186124, 11555634
MAR03486 | 2-hydroxyphytanoyl-CoA → 2(S)-pristanal + formyl-CoA | peroxisome | 4.1.-.- | HACL1 or KRTAP11-1 | 10468558, 10468558, 9166898 Closed in the default model.
MAR03488 | 2(S)-pristanal + H2O + NAD+ → (2R,6S,10S)-pristanate + 2 H+ + NADH | peroxisome | 1.14.11.18 | PHYH | 9662422, 9662422, 11356164, 11356164 Closed in the default model.
MAR03489 | (2R,6S,10S)-pristanate + ATP + CoA → (2S)-pristanoyl-CoA + AMP + PPi | peroxisome | 6.2.1.3 | ACSL4 or ACSBG1 or ACOT2 or ACSL3 or ACSBG2 or SLC27A2 or ACSL1 or ACSL6 or ACOT4 or ACSL5 or MEIKIN | 11356164, 11356164 Closed in the default model.
MAR03491 | (2R)-pristanoyl-CoA ⇌ (2S)-pristanoyl-CoA | peroxisome | 5.1.99.4 | AMACR | 11060344, 11060359, 7649182
MAR03498 | (2S)-pristanoyl-CoA + O2 → H2O2 + trans-2,3-dehydropristanoyl-CoA | peroxisome | 1.3.3.6 | ACOX3 or ACOX1 | 11356164, 9271077, 11356164, 8387517, 8943006, 15599942
MAR03501 | H2O + trans-2,3-dehydropristanoyl-CoA → 3-hydroxypristanoyl-CoA | peroxisome | 4.2.1.17 | HADHA and EHHADH and ECI1 and ECI2 | 11060359, 16385454, 8902629, 9089413
MAR03503 | 3-hydroxypristanoyl-CoA + NAD+ → 3-ketopristanoyl-CoA + H+ + NADH | peroxisome | 1.1.1.35, 1.1.1.211 | ACAA1 and EHHADH and HSD17B4 | 11060359, 16385454, 8902629, 9089413
MAR03505 | 3-ketopristanoyl-CoA + CoA → 4,8,12-trimethyltridecanoyl-CoA + propanoyl-CoA | peroxisome | 2.3.1.154 | ACAA1 and MYO5B | 10706581, 16685654
MAR03506 | 4,8,12-trimethyltridecanoyl-CoA + O2 → (4R,8R,12R)-trimethyl-(2E)-tridecenoyl-CoA + H2O2 | peroxisome | 1.3.3.6 | ACOX3 or ACOX1 | 11356164, 9271077, 11356164, 9271077, 9469587
MAR03508 | (4R,8R,12R)-trimethyl-(2E)-tridecenoyl-CoA + H2O → 3(R)-hydroxy-(4R,8R,12R)-trimethyl-tridecanoyl-CoA | peroxisome | 4.2.1.17 | HADHA and EHHADH and ECI1 and ECI2 | 11060359, 11060359
MAR03509 | 3(R)-hydroxy-(4R,8R,12R)-trimethyl-tridecanoyl-CoA + NAD+ → 3-oxo-(4R,8R,12R)-trimethyl-tridecanoyl-CoA + H+ + NADH | peroxisome | 1.1.1.35, 1.1.1.211 | ACAA1 and EHHADH and HSD17B4 | 11060359, 11060359
MAR03510 | 3-oxo-(4R,8R,12R)-trimethyl-tridecanoyl-CoA + CoA → (2R,6R,10R)-trimethyl-hendecanoyl-CoA + acetyl-CoA | peroxisome | 2.3.1.16 | ACAA1 and MYO5B | 11060359, 11060359
MAR03511 | (2R,6R,10R)-trimethyl-hendecanoyl-CoA → (2S,6R,10R)-trimethyl-hendecanoyl-CoA | peroxisome | 5.1.99.4 | AMACR | 11060359, 11060359
MAR03512 | (2S,6R,10R)-trimethyl-hendecanoyl-CoA + O2 → (2S,6R,10R)-trimethyl-(2E)-hendecenoyl-CoA + H2O2 | peroxisome | 1.3.3.6 | ACOX3 or ACOX1 | 11356164, 9271077, 11356164, 9271077
MAR03513 | (2S,6R,10R)-trimethyl-(2E)-hendecenoyl-CoA + H2O → 3(R)-hydroxy-(2S,6R,10)-trimethyl-hendecanoyl-CoA | peroxisome | 4.2.1.17 | HADHA and EHHADH and ECI1 and ECI2 | 11060359, 11060359
MAR03514 | 3(R)-hydroxy-(2S,6R,10)-trimethyl-hendecanoyl-CoA + NAD+ → 3-oxo-(2S,6R,10R)-trimethyl-hendecanoyl-CoA + H+ + NADH | peroxisome | 1.1.1.35, 1.1.1.211 | ACAA1 and EHHADH and HSD17B4 | 11060359, 11060359
MAR03515 | 3-oxo-(2S,6R,10R)-trimethyl-hendecanoyl-CoA + CoA → 4(R),8-dimethyl-nonanoyl-CoA + propanoyl-CoA | peroxisome | 2.3.1.154 | ACAA1 and MYO5B | 11060359, 11060359
MAR03493 | (2R)-pristanoyl-CoA + AMP + PPi ⇌ ATP + CoA + pristanic acid | peroxisome | 6.2.1.- | SLC27A2 | 11356164, 11356164, 10198260

Subsystem: Beta oxidation of phytanic acid (peroxisomal)